A KEGG organism pathway
Organism: Dechloromonas sp. TW-R-39-2 (Prokaryotes > Bacteria > Betaproteobacteria > Dechloromonas)
Genes are placed on KEGG's reference pathway by orthology. The organism may not use every step.

## Reaction sequence 1
1) L-Aspartate => Iminoaspartate. L-Aspartate + Oxygen <=> Iminoaspartate + Hydrogen peroxide (R00481, EC 1.4.3.16). Catalysed by L-aspartate oxidase: nadB (GBK02_10120).
2) Iminoaspartate => Quinolinate. Quinolinate + 2 H2O + Orthophosphate <=> Iminoaspartate + Glycerone phosphate (R04292, EC 2.5.1.72). Catalysed by quinolinate synthase: nadA (GBK02_16700).
3) Quinolinate => Nicotinate D-ribonucleotide. Nicotinate D-ribonucleotide + Diphosphate + CO2 <=> Quinolinate + 5-Phospho-alpha-D-ribose 1-diphosphate (R03348, EC 2.4.2.19). Catalysed by nicotinate-nucleotide pyrophosphorylase (carboxylating): nadC (GBK02_10345).
4) Nicotinate D-ribonucleotide <=> Deamino-NAD+. ATP + Nicotinate D-ribonucleotide <=> Diphosphate + Deamino-NAD+ (R03005, EC 2.7.7.18). Catalysed by nicotinate-nucleotide adenylyltransferase: nadD (GBK02_02565).
5) Deamino-NAD+ => NAD+. ATP + Deamino-NAD+ + Ammonia <=> AMP + Diphosphate + NAD+ (R00189, EC 6.3.1.5). Catalysed by NAD+ synthase: GBK02_12370.

## Further reactions
* Succinate semialdehyde => Succinate. Succinate semialdehyde + NAD+ + H2O <=> Succinate + NADH + H+ (R00713, EC 1.2.1.16). Catalysed by succinate-semialdehyde dehydrogenase / glutarate-semialdehyde dehydrogenase: GBK02_02860, GBK02_16600.
* Succinate semialdehyde => Succinate. Succinate semialdehyde + NADP+ + H2O <=> Succinate + NADPH + H+ (R00714, EC 1.2.1.16, 1.2.1.79). Catalysed by succinate-semialdehyde dehydrogenase / glutarate-semialdehyde dehydrogenase: GBK02_02860, GBK02_16600.
* Nicotinate D-ribonucleotide => Nicotinate D-ribonucleoside. Nicotinate D-ribonucleotide + H2O <=> Nicotinate D-ribonucleoside + Orthophosphate (R03346, EC 3.1.3.5). Catalysed by 5'/3'-nucleotidase: surE (GBK02_11860).
* Deamino-NAD+ => Nicotinate D-ribonucleotide. Deamino-NAD+ + H2O <=> AMP + Nicotinate D-ribonucleotide (R03004, EC 3.6.1.22). Catalysed by NAD+ diphosphatase: nudC (GBK02_11620).
* NAD+ => Nicotinamide D-ribonucleotide. NAD+ + H2O <=> AMP + Nicotinamide D-ribonucleotide (R00103, EC 3.6.1.22). Catalysed by NAD+ diphosphatase: nudC.
* Nicotinamide D-ribonucleotide <=> NAD+. ATP + Nicotinamide D-ribonucleotide <=> Diphosphate + NAD+ (R00137, EC 2.7.7.18). Catalysed by nicotinate-nucleotide adenylyltransferase: nadD.
* NAD+ => NADP+. ATP + NAD+ <=> ADP + NADP+ (R00104, EC 2.7.1.23). Catalysed by NAD+ kinase: GBK02_13550.
* NAD+ <=> NADP+. NADPH + NAD+ + H+ <=> NADP+ + NADH + H+ (R13176, EC 7.1.1.1). Catalysed by proton-translocating NAD(P)+ transhydrogenase subunit alpha: GBK02_06580, GBK02_06585; proton-translocating NAD(P)+ transhydrogenase subunit beta: GBK02_06575.
* Nicotinamide D-ribonucleotide => Nicotinate D-ribonucleotide. Nicotinamide D-ribonucleotide + H2O <=> Nicotinate D-ribonucleotide + Ammonia (R02322, EC 3.5.1.42). Catalysed by nicotinamide-nucleotide amidase: GBK02_00245.
* Nicotinamide D-ribonucleotide => Nicotinamide-beta-riboside. Nicotinamide D-ribonucleotide + H2O <=> Nicotinamide-beta-riboside + Orthophosphate (R02323, EC 3.1.3.5). Catalysed by 5'/3'-nucleotidase: surE.

The pathway described above: Nicotinate and nicotinamide metabolism - Dechloromonas sp. TW-R-39-2
KEGG pathway dech00760
Class: Metabolism > Metabolism of cofactors and vitamins

## Modules complete in this genome
* NAD biosynthesis, aspartate => quinolinate => NAD (M00115)
